One subsystem of Lactobacillus plantarum strain FBR5 (Tjmoutinho/Lactobacillus), a genome-scale metabolic model of Lactiplantibacillus plantarum: 9 reactions and 20 genes.
The model file names no subsystems; reactions are grouped by the subsystem or pathway that their identifiers have in BiGG, VMH, KEGG or MetaCyc, so a group may be only a fragment of its pathway.

1. (R)-Lactate:ferricytochrome-c 2-oxidoreductase, EC 1.1.2.4
   2 Cytochrome c3+ + D-Lactate <=> Pyruvate + 2 H+ + 2 Cytochrome c2+  (cytosol)
   Genes: 1590_._196_._peg_._1542 or 1590_._196_._peg_._1671

2. Pyruvate:oxygen 2-oxidoreductase (phosphorylating), EC 1.2.3.3
   O2 + Phosphate + Pyruvate + H+ => CO2 + H2O2 + Acetylphosphate  (cytosol)
   Genes: 1590_._196_._peg_._1560 or 1590_._196_._peg_._1563 or 1590_._196_._peg_._2923 or 1590_._196_._peg_._2925 or 1590_._196_._peg_._533

3. ATP:pyruvate,water phosphotransferase, EC 2.7.9.2
   H2O + ATP + Pyruvate => Phosphate + AMP + Phosphoenolpyruvate + 3 H+  (cytosol)
   Genes: 1590_._196_._peg_._2699

4. (R)-Lactate:NAD+ oxidoreductase, EC 1.1.1.28
   NAD + D-Lactate <=> NADH + Pyruvate + H+  (cytosol)
   Genes: (1590_._196_._peg_._1542 or 1590_._196_._peg_._1671) or (1590_._196_._peg_._1542 or 1590_._196_._peg_._1671)

5. (S)-Lactate:ferricytochrome-c 2-oxidoreductase, EC 1.1.2.3
   2 Cytochrome c3+ + L-Lactate <=> Pyruvate + 2 H+ + 2 Cytochrome c2+  (cytosol)
   Genes: 1590_._196_._peg_._1398 or 1590_._196_._peg_._1484 or 1590_._196_._peg_._1925 or 1590_._196_._peg_._2193 or 1590_._196_._peg_._3128

6. Acetyl-CoA:formate C-acetyltransferase, EC 2.3.1.54
   Acetyl-CoA + Formate <=> CoA + Pyruvate  (cytosol)
   Genes: (1590_._196_._peg_._2479 or 1590_._196_._peg_._557) or (1590_._196_._peg_._2480 or 1590_._196_._peg_._559)

7. oxaloacetate carboxy-lyase (pyruvate-forming), EC 1.1.1.38, 1.1.1.40, 4.1.1.112
   Oxaloacetate + H+ => CO2 + Pyruvate  (cytosol)
   Genes: 1590_._196_._peg_._1800

8. (S)-malate:NAD+ oxidoreductase (decarboxylating), EC 1.1.1.38, 1.1.1.39
   NAD + L-Malate => NADH + CO2 + Pyruvate  (cytosol)
   Genes: 1590_._196_._peg_._2049

9. (S)-Malate:NADP+ oxidoreductase(oxaloacetate-decarboxylating), EC 1.1.1.40
   NADP + L-Malate => NADPH + CO2 + Pyruvate  (cytosol)
   Genes: 1590_._196_._peg_._3131

Subsystem: Pyruvate metabolism